One subsystem of Gut microbiome atlas model msp_1570, a genome-scale metabolic model of Porphyromonas asaccharolytica (metagenomic species pangenome msp_1570): 12 reactions.
The model file names no subsystems; reactions are grouped by the subsystem or pathway that their identifiers have in BiGG, VMH, KEGG or MetaCyc, so a group may be only a fragment of its pathway.

1. ATP:oxaloacetate carboxy-lyase (transphosphorylating), EC 4.1.1.49
   ATP + Oxaloacetate + H+ → ADP + CO2 + Phosphoenolpyruvate  (cytosol)

2. 2-Phospho-D-glycerate hydro-lyase, EC 4.2.1.11
   2-Phospho-D-glycerate ⇌ H2O + Phosphoenolpyruvate  (cytosol)

3. Ethanol:NAD+ oxidoreductase, EC 1.1.1.1, 1.1.1.71
   NAD + Ethanol ⇌ NADH + H+ + Acetaldehyde  (cytosol)

4. alpha-D-Glucose 1-phosphate 1,6-phosphomutase, EC 5.4.2.2, 5.4.2.5
   Glucose-1-phosphate ⇌ D-glucose-6-phosphate  (cytosol)

5. alpha-D-Glucose 6-phosphate ketol-isomerase, EC 5.1.3.15, 5.3.1.9
   D-glucose-6-phosphate ⇌ beta-D-Glucose 6-phosphate  (cytosol)

6. beta-D-Glucose 6-phosphate ketol-isomerase, EC 5.3.1.9
   beta-D-Glucose 6-phosphate ⇌ D-fructose-6-phosphate  (cytosol)

7. D-Glyceraldehyde-3-phosphate ketol-isomerase, EC 5.3.1.1
   Glyceraldehyde3-phosphate ⇌ Glycerone-phosphate  (cytosol)

8. D-Glyceraldehyde-3-phosphate:NAD+ oxidoreductase(phosphorylating), EC 1.2.1.12, 1.2.1.13, 1.2.1.59
   NAD + Phosphate + Glyceraldehyde3-phosphate ⇌ NADH + 1,3-Bisphospho-D-glycerate  (cytosol)

9. ATP:3-phospho-D-glycerate 1-phosphotransferase, EC 2.7.2.3
   ADP + 1,3-Bisphospho-D-glycerate → ATP + H+ + 3-Phosphoglycerate  (cytosol)

10. 2-Phospho-D-glycerate 2,3-phosphomutase, EC 5.4.2.1, 5.4.2.4
   2-Phospho-D-glycerate ⇌ 3-Phosphoglycerate  (cytosol)

11. ATP:D-glucose 6-phosphotransferase, EC 2.7.1.1, 2.7.1.2
   ATP + beta-D-Glucose → ADP + beta-D-Glucose 6-phosphate  (cytosol)

12. pyruvate:ferredoxin 2-oxidoreductase (CoA-acetylating), EC 1.2.7.1
   CoA + Pyruvate + 2 Oxidizedferredoxin → CO2 + Acetyl-CoA + 2 H+ + 2 Reducedferredoxin  (cytosol)

Subsystem: Glycolysis / Gluconeogenesis